AGORA2 Escherichia coli O104 H4 str 2009EL 2050: Nitrogen metabolism
Organism: Escherichia coli O104 H4 str 2009EL 2050
7 reactions and 6 genes.

1. carbamate hydro-lyase, EC 4.2.1.104
   Cyanate + H2O => Carbamate  (cytosol)
   Genes: WP_000616241.1 or O3M_RS20575
   MetaNetX MNXR17227

2. carbamate hydro-lyase, EC 4.2.1.104
   Carbamate + 2 H+ <=> CO2 + Ammonium  (cytosol)
   Genes: O3M_RS20575 or WP_000616241.1
   MetaNetX MNXR81877

3. Cyanate C-N-lyase
   Cyanate + H+ + Bicarbonate <=> Carbamate + CO2  (cytosol)
   Genes: WP_000616241.1 or O3M_RS20575

4. NADH:hydroxylamine oxidoreductase
   H2O + NAD+ + Ammonium <=> 2 H+ + Hydroxylamine + NADH  (cytosol)
   Genes: WP_000458817.1 or O3M_RS17645

5. nitric oxide dioxygenase, EC 1.14.12.17
   NADH + 2 Nitric oxide + 2 O2 => H+ + NAD+ + 2 Nitrate  (cytosol)
   Genes: 1134782.3.1404_88.peg
   MetaNetX MNXR3849

6. nitric oxide dioxygenase, EC 1.14.12.17
   NADPH + 2 Nitric oxide + 2 O2 => H+ + NADP+ + 2 Nitrate  (cytosol)
   Genes: 1134782.3.1404_88.peg
   MetaNetX MNXR3850

7. Ureidoglycolate hydrolase, EC 3.5.3.19
   H2O + 2 H+ + (-)-Ureidoglycolate => CO2 + glyoxylate + 2 Ammonium  (cytosol)
   Genes: O3M_RS19755
   MetaNetX MNXR84388

Genes: WP_000616241.1, O3M_RS20575, WP_000458817.1, O3M_RS17645, 1134782.3.1404_88.peg, O3M_RS19755